Cardiolipin Biosynthesis CL(11:0/11:0/17:0/18:0) (SMP0182588, PW184280)

Organism: Homo sapiens
Category: Metabolite Pathway / Metabolic

Summary:
Cardiolipin (CL) is an important component of the inner mitochondrial membrane where it constitutes about 20% of the total lipid composition. It is essential for the optimal function of numerous enzymes that are involved in mitochondrial energy metabolism (Wikipedia). Cardiolipin biosynthesis occurs mainly in the mitochondria, but there also exists an alternative synthesis route for CDP-diacylglycerol that takes place in the endoplasmic reticulum. This second route may supplement this pathway. All membrane-localized enzymes are coloured dark green in the image. First, dihydroxyacetone phosphate (or glycerone phosphate) from glycolysis is used by the cytosolic enzyme glycerol-3-phosphate dehydrogenase [NAD(+)] to synthesize sn-glycerol 3-phosphate. Second, the mitochondrial outer membrane enzyme glycerol-3-phosphate acyltransferase esterifies an acyl-group to the sn-1 position of sn-glycerol 3-phosphate to form 1-acyl-sn-glycerol 3-phosphate (lysophosphatidic acid or LPA). Third, the enzyme 1-acyl-sn-glycerol-3-phosphate acyltransferase converts LPA into phosphatidic acid (PA or 1,2-diacyl-sn-glycerol 3-phosphate) by esterifying an acyl-group to the sn-2 position of the glycerol backbone. PA is then transferred to the inner mitochondrial membrane to continue cardiolipin synthesis. Fourth, magnesium-dependent phosphatidate cytidylyltransferase catalyzes the conversion of PA into CDP-diacylglycerol. Fifth, CDP-diacylglycerol--glycerol-3-phosphate 3-phosphatidyltransferase synthesizes phosphatidylglycerophosphate (PGP). Sixth, phosphatidylglycerophosphatase and protein-tyrosine phosphatase dephosphorylates PGP to form phosphatidylglycerol (PG). Last, cardiolipin synthase catalyzes the synthesis of cardiolipin by transferring a phosphatidyl group from a second CDP-diacylglycerol to PG. It requires a divalent metal cation cofactor.

References:
PMID 16678169, PMID 21173190, PMID 22409430, PMID 16460752, PMID 24549054, PMID 7772607, PMID 14702039, PMID 17974005